One subsystem of output_orthofinder_from_sf301 (PaulineGHG/aucomana), a genome-scale metabolic model of an organism or community that the file does not name: 9 reactions and 11 genes.

reaction | equation | compartment | EC | gene rule | PMID
enolase | 2-phospho-D-glycerate ⇌ H2O + phosphoenolpyruvate | cytosol | - | ECIAI1_2887 | -
fructose-bisphosphate aldolase, class II | β-D-fructose 1,6-bisphosphate ⇌ glycerone phosphate + D-glyceraldehyde 3-phosphate | cytosol | - | ECIAI1_3045 | -
triosephosphate isomerase | D-glyceraldehyde 3-phosphate ⇌ glycerone phosphate | cytosol | - | ECIAI1_4124 | -
glyceraldehyde-3-phosphate dehydrogenase A | D-glyceraldehyde 3-phosphate + phosphate + NAD+ ⇌ H+ + 3-phospho-D-glyceroyl phosphate + NADH | cytosol | - | (ECIAI1_1843) or (ECIAI1_1411) | -
phosphoglycerate kinase | 3-phospho-D-glycerate + ATP ⇌ 3-phospho-D-glyceroyl phosphate + ADP | cytosol | - | ECIAI1_3046 | -
fructose-bisphosphatase | β-D-fructose 1,6-bisphosphate + H2O → phosphate + β-D-fructofuranose 6-phosphate | cytosol | - | ECIAI1_4464 | -
glucosephosphate isomerase | D-glucopyranose 6-phosphate ⇌ β-D-fructofuranose 6-phosphate | cytosol | - | ECIAI1_4250 | -
malate dehydrogenase | (S)-malate + NAD+ ⇌ oxaloacetate + NADH + H+ | cytosol | - | (ECIAI1_3378) or (ECIAI1_1483) | -
phosphoglyceromutase 1 | 2-phospho-D-glycerate ⇌ 3-phospho-D-glycerate | cytosol | - | ECIAI1_0723 | -

Genes: ECIAI1_2887, ECIAI1_3045, ECIAI1_4464, ECIAI1_1843, ECIAI1_1411, ECIAI1_3378, ECIAI1_1483, ECIAI1_4250, ECIAI1_3046, ECIAI1_0723, ECIAI1_4124

Subsystem: gluconeogenesis III